Benzoate degradation in Acinetobacter baumannii ABNIH19
Subsystem of AGORA2 Acinetobacter baumannii ABNIH19, a genome-scale metabolic model of Acinetobacter baumannii ABNIH19, version 2.01. It holds 11 reactions and 18 genes.

1. 2-Oxo-2,5-dihydrofuran-5-acetate delta3-delat2-isomerase (25K5O2AI), EC 5.3.3.4
   Muconolactone <-> 5-Oxo-4,5-dihydrofuran-2-acetate  (cytosol)
   Genes: ABNIH19_RS31560

2. 3-oxoadipate enol-lactone hydrolase (OXOAEL), EC 3.1.1.24
   5-Oxo-4,5-dihydrofuran-2-acetate + H2O -> 3-Oxoadipate + H+  (cytosol)
   Genes: ABNIH19_RS31535 or ABNIH19_RS28565 or ABNIH19_RS26425

3. protocatechuate 3,4-dioxygenase (34DCCBR), EC 1.13.11.3
   Protocatechuate + O2 -> 3-Carboxy-cis,cis-muconate + 2 H+  (cytosol)
   Genes: ABNIH19_RS28545 or ABNIH19_RS28550

4. 2-Carboxy-2,5-dihydro-5-oxofuran-2-acetate lyase (decyclizing) (PCAB), EC 5.5.1.2
   2-Carboxy-2,5-dihydro-5-oxofuran-2-acetate <-> 3-Carboxy-cis,cis-muconate + H+  (cytosol)
   Genes: ABNIH19_RS28570

5. 3-oxoadipyl-CoA thiolase (3OXCOAT), EC 2.3.1.174
   CoA + 3-Oxoadipyl-CoA -> Acetyl-CoA + Succinyl-CoA  (cytosol)

6. benzoate 1,2-dioxygenase (BZ12DOX), EC 1.14.12.10
   benzoate + H+ + NADH + O2 -> cis-1,2-dihydroxycyclohexa-3,5-diene-1-carboxylate + NAD+  (cytosol)
   Genes: (ABNIH19_RS28195 or ABNIH19_RS36915) or (ABNIH19_RS28190 or ABNIH19_RS36910 or ABNIH19_RS31485)

7. 1,2-dihydrodihydroxybenzoate dehydrogenase (BZDIOLDH), EC 1.3.1.25
   cis-1,2-dihydroxycyclohexa-3,5-diene-1-carboxylate + NAD+ -> Catechol + CO2 + H+ + NADH  (cytosol)
   Genes: ABNIH19_RS28205

8. catechol 1,2-dioxygenase (CATDOX), EC 1.13.11.1
   Catechol + O2 -> cis,cis-Muconate + H+  (cytosol)
   Genes: ABNIH19_RS31555

9. muconate cycloisomerase (MUCCYCI), EC 5.5.1.1
   cis,cis-Muconate + H+ <-> mucolactone  (cytosol)
   Genes: ABNIH19_RS31565

10. Benzoate 1,2-dioxygenase, NADP (BZ12DOXy), EC 1.14.12.10
   benzoate + H+ + NADPH + O2 -> cis-1,2-dihydroxycyclohexa-3,5-diene-1-carboxylate + NADP+  (cytosol)
   Genes: (ABNIH19_RS28195 or ABNIH19_RS36915) or (ABNIH19_RS31485 or ABNIH19_RS28190 or ABNIH19_RS36910)

11. 4-carboxymuconolactone decarboxylase (CMLDC), EC 4.1.1.44
   2-Carboxy-2,5-dihydro-5-oxofuran-2-acetate + H+ -> 5-Oxo-4,5-dihydrofuran-2-acetate + CO2  (cytosol)
   Genes: ABNIH19_RS32590 or ABNIH19_RS30620 or ABNIH19_RS28555